455432.5 (emmamglass/ProbioticsAndWomensHealth): Clavulanic acid biosynthesis
Organism: Nocardia terpenica
3 reactions and 1 gene.
The model file names no subsystems; reactions are grouped by the subsystem or pathway that their identifiers have in BiGG, VMH, KEGG or MetaCyc, so a group may be only a fragment of its pathway.
The model names genes by KEGG entries, such as sclf:BB341_13950. These are probably homologs, not this organism's own genes.

1. Deoxyamidinoproclavaminate,2-Oxoglutarate:Oxygen Oxidoreductase (3-Hydroxylating) (rxn03763_c), EC 1.14.11.21
   Deoxyamidinoproclavaminate + O2 + 2-Oxoglutarate => Amidinoproclavaminate + CO2 + Succinate  (cytosol)
   Genes: sclf:BB341_13950

2. Proclavaminate,2-Oxoglutarate:Oxygen Oxidoreductase (Cyclyzing) (rxn03765_c), EC 1.14.11.21
   Proclavaminate + O2 + 2-Oxoglutarate => Dihydroclavaminate + H2O + CO2 + Succinate  (cytosol)
   Genes: sclf:BB341_13950

3. Dihydroclavaminate,2-Oxoglutarate:Oxygen Oxidoreductase (Desaturating) (rxn03766_c), EC 1.14.11.21
   Dihydroclavaminate + O2 + 2-Oxoglutarate => Clavaminate + H2O + CO2 + Succinate  (cytosol)
   Genes: sclf:BB341_13950